Pentose phosphate pathway in Bacteroides ureolyticus DSM 20703
Subsystem of AGORA 1.03 Bacteroides ureolyticus DSM 20703, a genome-scale metabolic model of Bacteroides ureolyticus DSM 20703. It holds 8 reactions and 7 genes.

- Sedoheptulose 1,7-bisphosphate <=> Dihydroxyacetone phosphate + D-Erythrose 4-phosphate in the cytosol. Sedoheptulose 1,7-bisphosphate D-glyceraldehyde-3-phosphate-lyase (EC 4.1.2, 4.1.2.13), encoded by g.29563.CDS.1304.
- Glyceraldehyde 3-phosphate + Sedoheptulose 7-phosphate <=> D-Erythrose 4-phosphate + D-Fructose 6-phosphate in the cytosol. Transaldolase (EC 2.2.1.2), encoded by 1121102.3.peg.366.
- D-Erythrose 4-phosphate + D-xylulose 5-phosphate(2-) <=> D-Fructose 6-phosphate + Glyceraldehyde 3-phosphate in the cytosol. Transketolase (EC 2.2.1.1), encoded by 1121102.3.peg.419.
- alpha-D-Ribose 5-phosphate + D-xylulose 5-phosphate(2-) <=> Glyceraldehyde 3-phosphate + Sedoheptulose 7-phosphate in the cytosol. Transketolase (EC 2.2.1.1), encoded by 1121102.3.peg.419.
- ATP + alpha-D-Ribose 5-phosphate <=> AMP + proton + 5-Phospho-alpha-D-ribose 1-diphosphate in the cytosol. Phosphoribosylpyrophosphate Synthetase (EC 2.7.6.1), encoded by g.29563.CDS.1431.
- ATP + D-ribulose => ADP + proton + D-ribulose 5-phosphate(2-) in the cytosol. D-Ribulokinase, encoded by g.29563.CDS.73.
- D-ribulose 5-phosphate(2-) <=> D-xylulose 5-phosphate(2-) in the cytosol. Ribulose 5-Phosphate 3-Epimerase (EC 5.1.3.1), encoded by g.29563.CDS.1269.
- alpha-D-Ribose 5-phosphate <=> D-ribulose 5-phosphate(2-) in the cytosol. Ribose-5-Phosphate Isomerase (EC 5.3.1.6), encoded by 1121102.3.peg.1223.

Genes: g.29563.CDS.1304, g.29563.CDS.1431, g.29563.CDS.73, g.29563.CDS.1269, 1121102.3.peg.1223, 1121102.3.peg.366, 1121102.3.peg.419